Glyoxylate and dicarboxylate metabolism in Actinomadura chibensis
Subsystem of 392828.3 (emmamglass/ProbioticsAndWomensHealth), a genome-scale metabolic model of Actinomadura chibensis. It holds 14 reactions and 55 genes.
The model file names no subsystems; reactions are grouped by the subsystem or pathway that their identifiers have in BiGG, VMH, KEGG or MetaCyc, so a group may be only a fragment of its pathway.
The model names genes by KEGG entries, such as rsa:RSal33209_0845. These are probably homologs, not this organism's own genes.

reaction | equation | compartment | EC | gene rule | PMID
rxn31381_c: CAT | 2 H2O2 => 2 H2O + O2 | cytosol | 1.11.1.21, 1.11.1.6 | rsa:RSal33209_0845 or actw:F7P10_21240 or hda:BB347_06100 or actw:F7P10_37725 | -
rxn35247_c: Phosphoglycolate Phosphatase, Glyoxysomal | 2-Phosphoglycolate + H2O => Phosphate + Glycolate | cytosol | 3.1.3.18 | tcu:Tcur_0948 or actw:F7P10_25875 or tbi:Tbis_0027 or actw:F7P10_13090 | -
rxn34231_c: (S)-2-Hydroxy-Acid Oxidase | O2 + Glycolate => H2O2 + Glyoxalate | cytosol | 1.1.3.15 | actw:F7P10_35285 or dmi:Desmer_0788 or actw:F7P10_35280 or noa:BKM31_02455 or actw:F7P10_35290 or agv:OJF2_52760 or bts:Btus_1991 | -
rxn18964_c: 2-Keto-4-Hydroxyglutaric Aldolase | 4-Hydroxy-2-oxoglutarate <=> Glyoxalate + Pyruvate | cytosol | 4.1.3.16, 4.1.3.42 | pmad:BAY61_18855 or cphy:B5808_18575 or actw:F7P10_06085 | -
rxn38159_c: ICL | D-threo-Isocitric acid <=> Succinate + Glyoxalate | cytosol | 4.1.3.1 | actw:F7P10_41060 | -
rxn34300_c: Glycolate dehydrogenase (NAD) | NAD + Glycolate <=> NADH + Glyoxalate + H+ | cytosol | 1.1.1.26, 1.1.1.29, 1.1.99.14 | mter:4434518_00250 | -
rxn30763_c: (3R)-3-Hydroxybutanoyl-CoA hydro-lyase | (R)-3-Hydroxybutanoyl-CoA <=> H2O + Crotonyl-CoA | cytosol | 4.2.1.55 | dwd:DSCW_55620 or rrz:CS378_10815 or rbm:TEF_02605 or pgv:SL003B_3444 | -
rxn16825_c: (2S)-ethylmalonyl-CoA epimerase | Ethylmalonyl-CoA <=> (2R)-ethylmalonyl-CoA | cytosol | 5.1.99.1 | cwo:Cwoe_2271 or dku:Desku_1364 or actw:F7P10_27380 or tro:trd_1923 or tbh:Tbon_06215 | -
rxn01817_c: N,N-Dimethylformamide amidohydrolase | DMF + H2O <=> (CH3)2NH + Formate | cytosol | 3.5.1.56 | pnp:IJ22_22010 or aab:A4R43_02690 | -
rxn33328_c: Nad+ Oxidoreductase | NAD + Formate => NADH + CO2 | cytosol | 1.17.1.9, 1.2.1.2 | aau:AAur_2319 or mesm:EJ066_10470 or pab:PAB1389 or ali:AZOLI_0635 or mrh:MycrhN_3750 or actw:F7P10_03255 or tbh:Tbon_13510 or actw:F7P10_07505 or ttr:Tter_1538 or amd:AMED_5738 | -
rxn32194_c: Formyltetrahydrofolate Hydrolase | H2O + 10-Formyltetrahydrofolate <=> Formate + H+ + Tetrahydrofolate | cytosol | 3.5.1.10 | actw:F7P10_27610 | -
rxn19763_c: Aminomethyltransferase | NAD + Glycine + Tetrahydrofolate <=> NADH + CO2 + NH3 + 5-10-Methylenetetrahydrofolate | cytosol | 1.4.4.2, 1.8.1.4, 2.1.2.10 | nio:NITINOP_1918 or actw:F7P10_41485 or tfa:BW733_02490 or actw:F7P10_27690 or sng:SNE_A01990 or thc:TCCBUS3UF1_20460 or slau:SLA_7527 or actw:F7P10_27685 or actw:F7P10_27960 or dru:Desru_3401 or actw:F7P10_36175 or slau:SLA_7528 | -
rxn34248_c: Oxalate Decarboxylase | Oxalate + H+ => CO2 + Formate | cytosol | 4.1.1.2 | lpav:PLANPX_2537 | -
rxn00979_c: glycolaldehyde:NAD+ oxidoreductase | Glycolaldehyde + H2O + NAD => NADH + 2 H+ + Glycolate | cytosol | 1.2.1.21 | - | -

Genes: rsa:RSal33209_0845, actw:F7P10_21240, hda:BB347_06100, actw:F7P10_37725, tcu:Tcur_0948, actw:F7P10_25875, tbi:Tbis_0027, actw:F7P10_13090, pmad:BAY61_18855, cphy:B5808_18575, actw:F7P10_06085, dwd:DSCW_55620, rrz:CS378_10815, rbm:TEF_02605, pgv:SL003B_3444, cwo:Cwoe_2271, dku:Desku_1364, actw:F7P10_27380, tro:trd_1923, tbh:Tbon_06215, pnp:IJ22_22010, aab:A4R43_02690, nio:NITINOP_1918, actw:F7P10_41485, tfa:BW733_02490, actw:F7P10_27690, sng:SNE_A01990, thc:TCCBUS3UF1_20460, slau:SLA_7527, actw:F7P10_27685, actw:F7P10_27960, dru:Desru_3401, actw:F7P10_36175, slau:SLA_7528, actw:F7P10_35285, dmi:Desmer_0788, actw:F7P10_35280, noa:BKM31_02455, actw:F7P10_35290, agv:OJF2_52760, bts:Btus_1991, aau:AAur_2319, mesm:EJ066_10470, pab:PAB1389, ali:AZOLI_0635, mrh:MycrhN_3750, actw:F7P10_03255, tbh:Tbon_13510, actw:F7P10_07505, ttr:Tter_1538, amd:AMED_5738, lpav:PLANPX_2537, actw:F7P10_27610, actw:F7P10_41060, mter:4434518_00250